Lysine biosynthesis in Lacticaseibacillus casei
Subsystem of Lactobacillus casei strain 867_LCAS (Tjmoutinho/Lactobacillus), a genome-scale metabolic model of Lacticaseibacillus casei. It holds 8 reactions and 6 genes.
The model file names no subsystems; reactions are grouped by the subsystem or pathway that their identifiers have in BiGG, VMH, KEGG or MetaCyc, so a group may be only a fragment of its pathway.

1. Acetyl-L,L-diaminopimelate aminotransferase, EC 2.6.1.-
   2-Oxoglutarate + N-acetyl-LL-2,6-diaminopimelate <-> L-Glutamate + L-2-Acetamido-6-oxopimelate  (cytosol)
   Genes: 1582__SBML_DOT#SBML_DOT__peg_._2627 or 1582__SBML_DOT#SBML_DOT__peg_._2810

2. Acetyl-CoA:L-2,3,4,5-tetrahydrodipicolinate N2-acetyltransferase, EC 2.3.1.89
   H2O + Acetyl-CoA + tetrahydrodipicolinate <-> CoA + L-2-Acetamido-6-oxopimelate  (cytosol)
   Genes: 1582__SBML_DOT#SBML_DOT__peg_._2711

3. N6-Acetyl-LL-2,6-diaminoheptanedioate amidohydrolase, EC 3.5.1.47
   H2O + N-acetyl-LL-2,6-diaminopimelate <-> Acetate + LL-2,6-Diaminopimelate  (cytosol)
   Genes: 1582__SBML_DOT#SBML_DOT__peg_._2712

4. LL-2,6-Diaminoheptanedioate 2-epimerase, EC 5.1.1.7
   LL-2,6-Diaminopimelate <-> meso-2,6-Diaminopimelate  (cytosol)
   Genes: 1582__SBML_DOT#SBML_DOT__peg_._2495

5. meso-2,6-diaminoheptanedioate carboxy-lyase (L-lysine-forming), EC 4.1.1.20
   H+ + meso-2,6-Diaminopimelate <-> CO2 + L-Lysine  (cytosol)
   Genes: 1582__SBML_DOT#SBML_DOT__peg_._2710

6. UDP-N-acetylmuramoyl-L-alanyl-D-glutamate:(L)-meso-2,6-diaminoheptanedioate gamma-ligase (ADP-forming), EC 6.3.2.13
   ATP + meso-2,6-Diaminopimelate + UDP-N-acetylmuramoyl-L-alanyl-D-glutamate -> ADP + Phosphate + H+ + UDP-N-acetylmuramoyl-L-alanyl-D-gamma-glutamyl-meso-2-6-diaminopimelate  (cytosol)

7. UDP-N-acetylmuramoyl-L-alanyl-D-glutamyl-meso-2,6-diaminoheptanedioate:D-alanyl-D-alanine ligase(ADP-forming), EC 6.3.2.10, 6.3.2.15
   ATP + Ala-Ala + UDP-N-acetylmuramoyl-L-alanyl-D-gamma-glutamyl-meso-2-6-diaminopimelate -> ADP + Phosphate + H+ + UDP-N-acetylmuramoyl-L-alanyl-D-glutamyl-6-carboxy-L-lysyl-D-alanyl- D-alanine  (cytosol)

8. rxn03012, EC 3.5.99.-
   L-2-Amino-6-oxopimelate -> H2O + H+ + tetrahydrodipicolinate  (cytosol)